AGORA2 Escherichia coli KTE39: Xenobiotics metabolism
Organism: Escherichia coli KTE39
34 reactions and 41 genes.

1. 2-Aryl-2-methylmalonate carboxy-lyase (AMMCL)
   2-Aryl-2-methylmalonate + H+ <-> 2-Arylpropionate + CO2  (cytosol)
   Genes: WP_001283506.1 or WG9_RS09130

2. alcophosphamide:NAD+ oxidoreductase (APOR)
   Aldophosphamide + H+ + NADH <-> Alcophosphamide + NAD+  (cytosol)
   Genes: WP_000234746.1 or WP_001528388.1 or WG9_RS18230 or WG9_RS13480 or WG9_RS14860 or WP_000737369.1 or WG9_RS01135 or WG9_RS02935 or WG9_RS19645 or WG9_RS22880

3. 2-carboxybenzaldehyde dehydrogenase (CBZALDDH)
   H2O + NAD+ + o-Formylbenzoic acid <-> 2 H+ + NADH + Phthalate  (cytosol)
   Genes: WG9_RS03730 or WP_001289179.1 or WP_000799949.1

4. Cyclohexylamine:oxygen oxidoreductase (deaminating) (CHAOR)
   Cyclohexylamine + H2O + O2 -> Cyclohexanone + Hydrogen peroxide + Ammonium  (cytosol)
   Genes: WG9_RS08250 or WP_001094473.1

5. cis-3-Chloro-2-propene-1-ol:NAD+ oxidoreductase (CLPOR)
   cis-3-Chloro-2-propene-1-ol + NAD+ <-> cis-3-Chloroallyl aldehyde + H+ + NADH  (cytosol)
   Genes: WG9_RS13480 or WP_001528388.1 or WG9_RS18230 or WP_000234746.1 or WG9_RS22880 or WG9_RS02935 or WG9_RS19645 or WP_000737369.1 or WG9_RS01135 or WG9_RS14860

6. Cephalosporin-C acetylhdrolase (CSPRNAH)
   Cephalosporin C + H2O <-> Acetate + Deacetylcephalosporin C + H+  (cytosol)
   Genes: WP_001298606.1

7. Malonyl-CoA:3,4-dichloroaniline N-malonyltransferase (DCAMT)
   3,4-Dichloroaniline + Malonyl-CoA <-> N-(3,4-Dichlorophenyl)-malonamate + CoA  (cytosol)
   Genes: WP_000187876.1 or WG9_RS13550

8. Dichloromethane chloride-lyase (chloride-hydrolysing) (DCMTHCL)
   Dichloromethane + H2O <-> 2 Hydrochloric Acid + formaldehyde  (cytosol)
   Genes: WP_000281692.1 or WG9_RS01715 or WG9_RS05545

9. formaldehyde:NAD+ oxidoreductase (mycothiol-formylating) (FALDOR)
   formaldehyde + Mycothiol + NAD+ <-> H+ + NADH + S-Formylmycothiol  (cytosol)
   Genes: WG9_RS03730 or WP_001289179.1 or WP_000799949.1

10. 5,6-dihydro-5-fluorouracil amidohydrolase (DHFUAH)
   5,6-Dihydro-5-fluorouracil + H2O <-> alpha-Fluoro-beta-ureidopropionic acid + H+  (cytosol)
   Genes: WG9_RS23460 or WG9_RS10915

11. 5-deoxy-5-fluorocytidine aminohydrolase (DOFCAH)
   5-Deoxy-5-fluorocytidine + H2O + H+ <-> 5-Deoxy-5-fluorouridine + Ammonium  (cytosol)
   Genes: WG9_RS18780

12. N-Formimino-L-aspartate iminohydrolase (FASPIH)
   H2O + N-Formimino-L-aspartate <-> N-Formyl-L-aspartate + Ammonium  (cytosol)
   Genes: WG9_RS18845

13. ATP:5-fluorodeoxyuridine 5-phosphotransferase (FDOUPT)
   5-Fluorodeoxyuridine + ATP <-> 5-Fluorodeoxyuridine monophosphate + ADP  (cytosol)
   Genes: WP_001173653.1

14. ATP:5-fluorouridine 5-phosphotransferase (FUDNPT)
   5-Fluorouridine + ATP <-> 5-Fluorouridine monophosphate + ADP  (cytosol)
   Genes: WG9_RS07335 or WP_000808349.1

15. 5-fluorouridine monophosphate:diphosphate phospho-alpha-D-ribosyl-transferase (FUMNPRT)
   5-Fluorouracil + H+ + 5-Phospho-alpha-D-ribose 1-diphosphate <-> 5-Fluorouridine monophosphate + Diphosphate  (cytosol)
   Genes: WG9_RS09375 or WP_000334221.1

16. ATP:guanidinoethyyl-methyl-phosphate phosphotransferase (GEMPPT)
   ATP + Guanidinoethyl methyl phosphate <-> ADP + H+ + N-Phosphoguanidinoethyl methyl phosphate  (cytosol)
   Genes: WG9_RS08605 or WP_001296288.1

17. 4-Hydroxybenzoylformate carboxy-lyase (HBZLFCL)
   4-Hydroxybenzoylformate + H+ <-> 4-Hydroxybenzaldehyde (iJN746) + CO2  (cytosol)
   Genes: WG9_RS0125490

18. Trichloroethanol:NAD+ Oxidoreductase (HMR_7038), EC 1.1.1.1
   Chloral Hydrate + H+ + NADH -> Trichloroethanol + H2O + NAD+  (cytosol)
   Genes: WG9_RS02935 or WG9_RS19645 or WG9_RS22880 or WG9_RS14860 or WG9_RS01135 or WP_000737369.1 or WG9_RS18230 or WP_001528388.1 or WG9_RS13480 or WP_000234746.1

19. 4-Hydroxymethylsalicylaldehyde: NAD+ Oxidoreductase (HMSALDOR)
   2-Hydroxy-4-hydroxymethyl-benzaldehyde + H2O + NAD+ <-> 4-Hydroxymethylsalicylate + 2 H+ + NADH  (cytosol)
   Genes: WG9_RS03730 or WP_001289179.1 or WP_000799949.1

20. 1-Hydroxy-2-naphthaldehyde: NAD+ Oxidoreductase (HNALDOR)
   1-Hydroxy-2-naphthaldehyde + H2O + NAD+ <-> 1-Hydroxy-2-naphthoate + 2 H+ + NADH  (cytosol)
   Genes: WG9_RS03730 or WP_001289179.1 or WP_000799949.1

21. 2-hydroxy-6-oxocyclohexane-1-carbonyl-CoA hydrolase (decyclizing) (HOCHCCOAH)
   6-Oxo-2-hydroxycyclohexane-1-carboxyl-CoA + H2O <-> 3-Hydroxypimelyl-CoA + H+  (cytosol)
   Genes: WG9_RS19570 or WG9_RS10130

22. 4-hydroxy-5-phenyltetrahydro-1,3-oxazin-2-one:NAD+ oxidoreductase (HPTHOOR)
   4-Hydroxy-5-phenyltetrahydro-1,3-oxazin-2-one + NAD+ <-> 5-Phenyl-1,3-oxazinane-2,4-dione + H+ + NADH  (cytosol)
   Genes: WG9_RS13480 or WP_001528388.1 or WG9_RS18230 or WP_000234746.1 or WG9_RS22880 or WG9_RS02935 or WG9_RS19645 or WP_000737369.1 or WG9_RS01135 or WG9_RS14860

23. 3-Isopropylbut-3-enoyl-CoA thioesterase (IPBET)
   3-Isopropylbut-3-enoyl-CoA + H2O <-> 3-Isopropylbut-3-enoic acid + CoA + 2 H+  (cytosol)
   Genes: WG9_RS10130 or WG9_RS19570

24. 2-Ketocyclohexane-1-carboxyl-CoA Hydrolase (KCHCCOAH)
   2-Oxocyclohexane-1-carbonyl-CoA + H2O <-> 2 H+ + Pimeloyl-CoA  (cytosol)
   Genes: WG9_RS19570 or WG9_RS10130

25. ATP:5-methyldeoxycytidine-5-phosphate phosphotransferase (MDOCPPT)
   ATP + Deoxy-5-methylcytidylate <-> 5-Methyldeoxycytidine diphosphate + ADP  (cytosol)
   Genes: WP_000224573.1

26. 3-Methylsalicylaldehyde: NAD+ Oxidoreductase (MSALDOR)
   H2O + 2-Hydroxy-3-methylbenzaldehyde + NAD+ <-> 3-Methylsalicylate + 2 H+ + NADH  (cytosol)
   Genes: WP_000799949.1 or WG9_RS03730 or WP_001289179.1

27. 1-Naphthaldehyde: NAD+ Oxidoreductase (NPTHALDOR)
   1-Naphthaldehyde + H2O + NAD+ <-> alpha-Naphthoic acid + 2 H+ + NADH  (cytosol)
   Genes: WP_000799949.1 or WP_001289179.1 or WG9_RS03730

28. 2-Naphthaldehyde: NAD+ Oxidoreductase (NPTHLTOR)
   2-Naphthaldehyde + H2O + NAD+ <-> beta-Naphthoic acid + 2 H+ + NADH  (cytosol)
   Genes: WP_000799949.1 or WP_001289179.1 or WG9_RS03730

29. Penicillin hydrolase (PCNH)
   H2O + Penicillin <-> H+ + Penicilloic acid  (cytosol)
   Genes: WG9_RS10915 or WG9_RS23460

30. Penicillin G Hydrolase (PNCLNH)
   H2O + Penicillin G -> Benzylpenicilloic acid + H+  (cytosol)
   Genes: WG9_RS10915 or WG9_RS23460

31. 2-phenyl-1,3-propanediol monocarbamate:NAD+ oxidoreductase (PPDMCOR)
   2-Phenyl-1,3-propanediol monocarbamate + NAD+ <-> 3-Carbamoyl-2-phenylpropionaldehyde + H+ + NADH  (cytosol)
   Genes: WG9_RS22880 or WG9_RS02935 or WG9_RS19645 or WG9_RS01135 or WP_000737369.1 or WG9_RS14860 or WG9_RS13480 or WG9_RS18230 or WP_001528388.1 or WP_000234746.1

32. trans-3-Chloro-2-propene-1-ol:NAD+ oxidoreductase (TCLPOR)
   NAD+ + trans-3-Chloro-2-propene-1-ol <-> H+ + NADH + trans-3-Chloroallyl aldehyde  (cytosol)
   Genes: WP_000234746.1 or WG9_RS13480 or WG9_RS18230 or WP_001528388.1 or WG9_RS01135 or WP_000737369.1 or WG9_RS14860 or WG9_RS22880 or WG9_RS02935 or WG9_RS19645

33. 6-thioinosine 5-monophosphate:NAD+ oxidoreductase (TIMNPOR)
   6-Thioinosine 5-monophosphate + H2O + NAD+ <-> 6-Thioxanthine 5-monophosphate + H+ + NADH  (cytosol)
   Genes: WP_001296289.1

34. ATP:viomycin O-phosphotransferase (VMCNPT)
   ATP + Viomycin <-> ADP + H+ + O-Phosphoviomycin  (cytosol)
   Genes: WP_000002907.1 or WG9_RS00275

Genes: WP_001283506.1, WG9_RS09130, WP_000234746.1, WP_001528388.1, WG9_RS18230, WG9_RS13480, WG9_RS14860, WP_000737369.1, WG9_RS01135, WG9_RS02935, WG9_RS19645, WG9_RS22880, WG9_RS03730, WP_001289179.1, WP_000799949.1, WG9_RS08250, WP_001094473.1, WP_001298606.1, WP_000187876.1, WG9_RS13550, WP_000281692.1, WG9_RS01715, WG9_RS05545, WG9_RS23460, WG9_RS10915, WG9_RS18780, WG9_RS18845, WP_001173653.1, WG9_RS07335, WP_000808349.1, WG9_RS09375, WP_000334221.1, WG9_RS08605, WP_001296288.1, WG9_RS0125490, WG9_RS19570, WG9_RS10130, WP_000224573.1, WP_001296289.1, WP_000002907.1, WG9_RS00275